Fatty acid oxidation in Salmonella enterica subsp enterica serovar Enteritidis str 77 1427
Subsystem of AGORA2 Salmonella enterica subsp enterica serovar Enteritidis str 77 1427, a genome-scale metabolic model of Salmonella enterica subsp enterica serovar Enteritidis str 77 1427, version 2.01. It holds 10 reactions and 7 genes.

reaction | equation | compartment | EC | gene rule | PMID
acetyl-CoA C-acyltransferase (butanoyl-CoA) (r) | Acetyl-CoA + Butanoyl-CoA <=> 3-Oxohexanoyl-CoA + Coenzyme A | cytosol | 2.3.1.16 | (SEEE1427_RS04715 or SEEE1427_RS19785) or (SEEE1427_RS19785 or SEEE1427_RS22590 or SEEE1427_RS04715) | -
acetyl-CoA C-acyltransferase (hexanoyl-CoA) (r) | Acetyl-CoA + Hexanoyl-CoA (n-C6:0CoA) <=> 3-Oxooctanoyl-CoA + Coenzyme A | cytosol | 2.3.1.16 | SEEE1427_RS19785 or SEEE1427_RS04715 | -
acetyl-CoA C-acyltransferase (octanoyl-CoA) (r) | Acetyl-CoA + Octanoyl-CoA (n-C8:0CoA) <=> 3-Oxodecanoyl-CoA + Coenzyme A | cytosol | 2.3.1.16 | SEEE1427_RS04715 or SEEE1427_RS19785 | -
acetyl-CoA C-acyltransferase (decanoyl-CoA) (r) | Acetyl-CoA + Decanoyl-CoA (n-C10:0CoA) <=> 3-Oxododecanoyl-CoA + Coenzyme A | cytosol | 2.3.1.16 | SEEE1427_RS19785 or SEEE1427_RS04715 | -
acetyl-CoA C-acyltransferase (dodecanoyl-CoA) (r) | Acetyl-CoA + Dodecanoyl-CoA (n-C12:0CoA) <=> 3-Oxotetradecanoyl-CoA + Coenzyme A | cytosol | 2.3.1.16 | SEEE1427_RS04715 or SEEE1427_RS19785 | -
acetyl-CoA C-acyltransferase (tetradecanoyl-CoA) (r) | Acetyl-CoA + Tetradecanoyl-CoA (n-C14:0CoA) <=> 3-oxopalmitoyl-CoA(4-) + Coenzyme A | cytosol | 2.3.1.16 | SEEE1427_RS19785 or SEEE1427_RS04715 | -
Acetyl Coenzyme A Acp Transacylase | acyl carrier protein + Acetyl-CoA <=> Acetyl-ACP + Coenzyme A | cytosol | 2.3.1.38 | SEEE1427_RS17365 and SEEE1427_RS17385 | -
Butyrobetainyl-CoA conversion to crotonobetainyl-CoA | gamma-butyrobetainyl-CoA + Nicotinamide adenine dinucleotide <=> crotonobetainyl-CoA + proton + Nicotinamide adenine dinucleotide - reduced | cytosol | - | - | -
crotonobetainyl-CoA: carnitine CoA transferase | L-Carnitine + crotonobetainyl-CoA <=> L-Carnitinyl-CoA + crotonobetaine | cytosol | 2.8.3.21 | SEEE1427_RS08095 | -
Malonyl Coenzyme A-Acp Transacylase | acyl carrier protein + Malonyl-CoA <=> Coenzyme A + Malonyl-[acyl-carrier protein] | cytosol | 2.3.1.85 | SEEE1427_RS17380 | -

Genes: SEEE1427_RS04715, SEEE1427_RS19785, SEEE1427_RS22590, SEEE1427_RS17365, SEEE1427_RS17385, SEEE1427_RS08095, SEEE1427_RS17380